Pathway: Nitrogen cycle - Staphylococcus aureus subsp. aureus T0131 (MRSA)
KEGG pathway sut01310
Organism: Staphylococcus aureus subsp. aureus T0131 (MRSA) (Prokaryotes > Bacteria > Bacilli > Staphylococcus)
The steps and any description are KEGG's general ones. This genome's genes are matched to them by orthology.
Class: Pathway map

This map is essentially the same as map00910 Nitrogen metabolism, but an emphasis here is how chemical compounds are transformed as a biogeochemical cycle and how different microorganisms are involved in specific transformation processes represented by KEGG module M numbers. They include: nitrogen fixation of converting atmospheric nitrogen to ammonia by diazotrophs, such as Rhizobium and Klebsiella, nitrification or oxidation of ammonia to nitrite and nitrate by denitrifying bacteria, such as Nitrosospira, denitrification or reduction of nitrate ultimately to molecular nitrogen by denitrifying bacteria, such as Pseudomonas, dissimilatory nitrate reduction from nitrate to ammonia by many bacteria including Enterobacteria, and annamox or anaerobic ammonium oxidation for conversion of nitrite and ammonium ion directly to molecular nitrogen by certain Planctomycetota. In the nitrogen cycle, eukaryotes are involved only in the energy-consuming assimilatory nitrate reduction. More details of organism groups responsible for each transformation step can be viewed from Taxonomy mapping.

## Dissimilatory nitrate reduction, nitrate => ammonia (module M00530, partly present)
1) Nitrate => Nitrite. Nitrite + Acceptor + H2O <=> Nitrate + Reduced acceptor (R00798, EC 1.7.99.-). Catalysed by nitrate reductase / nitrite oxidoreductase, alpha subunit: SAT0131_02588; nitrate reductase / nitrite oxidoreductase, beta subunit: SAT0131_02587; nitrate reductase gamma subunit: SAT0131_02585. Alternatively: Nitrate + Hydroquinone <=> Nitrite + Quinone + H2O (R09497, EC 1.7.5.1). Catalysed by nitrate reductase / nitrite oxidoreductase, alpha subunit: SAT0131_02588; nitrate reductase / nitrite oxidoreductase, beta subunit: SAT0131_02587; nitrate reductase gamma subunit: SAT0131_02585.
2) Nitrite => Ammonia. Ammonia + 3 NAD+ + 2 H2O <=> Nitrite + 3 NADH + 3 H+ (R00787, EC 1.7.1.4). Catalysed by nitrite reductase [NAD(P)H] small subunit: SAT0131_02590; nitrite reductase [NAD(P)H] large subunit: SAT0131_02591.

## Further reactions
  Nitric oxide => Nitrous oxide. 2 Nitric oxide + 2 Ferrocytochrome c + 2 H+ <=> Nitrous oxide + 2 Ferricytochrome c + H2O (R00294, EC 1.7.2.5). Catalysed by nitric oxide reductase subunit B: SAT0131_00257.
